De Novo Triacylglycerol Biosynthesis TG(10:0/21:0/21:0) (SMP0158545)

Organism: Bos taurus
Category: Metabolite Pathway / Metabolic
Propagated by homology from SMP0026655

Description
A triglyceride (TG, triacylglycerol, TAG, or triacylglyceride) is an ester derived from glycerol and three fatty acids. Triglycerides are the main constituents of body fat in humans and other animals, as well as vegetable fat. They are also present in the blood to enable the bidirectional transference of adipose fat and blood glucose from the liver, and are a major component of human skin oils. (Wikipedia) De novo biosynthesis of triglycerides is also known as the phosphatidic acid pathway, and it is mainly associated with the liver and adipose tissue. All membrane-localized enzymes are coloured dark green in the image. First, dihydroxyacetone phosphate (or glycerone phosphate) from glycolysis is used by the cytosolic enzyme glycerol-3-phosphate dehydrogenase [NAD(+)] to synthesize sn-glycerol 3-phosphate. Second, the mitochondrial outer membrane enzyme glycerol-3-phosphate acyltransferase esterifies an acyl-group to the sn-1 position of sn-glycerol 3-phosphate to form 1-acyl-sn-glycerol 3-phosphate (lysophosphatidic acid or LPA). The next three steps are localized to the endoplasmic reticulum membrane. The enzyme 1-acyl-sn-glycerol-3-phosphate acyltransferase converts LPA into phosphatidic acid (1,2-diacyl-sn-glycerol 3-phosphate) by esterifying an acyl-group to the sn-2 position of the glycerol backbone. Next, magnesium-dependent phosphatidate phosphatase catalyzes the conversion of phosphatidic acid into diacylglycerol. Last, the enzyme diacylglycerol O-acyltransferase synthesizes triacylglycerol from diacylglycerol and a fatty acyl-CoA.

Reactions among these elements
1. Dihydroxyacetone phosphate + NADH => Glycerol 3-phosphate + NAD; catalyst: Glycerol-3-phosphate dehydrogenase [NAD(+)], cytoplasmic (GPD1)
2. Decanoyl-CoA + Glycerol 3-phosphate => Coenzyme A + LysoPA(10:0/0:0); catalyst: Glycerol-3-phosphate acyltransferase (GNPAT), glycerol-3-phosphate acyltransferase
3. LysoPA(10:0/0:0) + Heneicosanoyl-CoA => Coenzyme A + PA(10:0/21:0); catalyst: 1-Acyl-sn-glycerol-3-phosphate acyltransferase (AGPAT1)
4. PA(10:0/21:0) + Water => DG(10:0/21:0/0:0) + Phosphate; catalyst: Phosphatidate phosphatase
5. DG(10:0/21:0/0:0) + Heneicosanoyl-CoA => TG(10:0/21:0/21:0) + Coenzyme A; catalyst: Diacylglycerol O-acyltransferase

Proteins
Glycerol-3-phosphate dehydrogenase [NAD(+)], cytoplasmic (GPD1, Q5EA88)

Metabolites
Coenzyme A; Decanoyl-CoA; DG(10:0/21:0/0:0); Dihydroxyacetone phosphate; Glycerol 3-phosphate; Heneicosanoyl-CoA; Hydrogen Ion; LysoPA(10:0/0:0); NAD; NADH; PA(10:0/21:0); Phosphate; TG(10:0/21:0/21:0); Water

References
PMID 16305752, PMID 16276094, PMID 11860120, PMID 19393038, PMID 11827942, PMID 12077321